Pathway: Exopolysaccharide biosynthesis - Serratia sp. HRI
KEGG pathway serh00543
Organism: Serratia sp. HRI (Prokaryotes > Bacteria > Enterobacteria > Serratia)
Genes are placed on KEGG's reference pathway by orthology. The organism may not use every step.
Only part of this genome's gene assignments is listed here.
Class: Metabolism > Glycan biosynthesis and metabolism

[Genes]
* cysE (GF111_13430): (GenBank) serine O-acetyltransferase [K00640; EC 2.3.1.30]
* wecA (GF111_12180): (GenBank) UDP-N-acetylglucosamine--undecaprenyl-phosphate N-acetylglucosaminephosphotransferase [K02851; EC 2.7.8.33, 2.7.8.35]
* wecA (GF111_23765): (GenBank) UDP-N-acetylglucosamine--undecaprenyl-phosphate N-acetylglucosaminephosphotransferase [K02851; EC 2.7.8.33, 2.7.8.35]
* rffM (GF111_12125): (GenBank) lipopolysaccharide N-acetylmannosaminouronosyltransferase [K02852; EC 2.4.1.180]
* pgaC (GF111_20115): poly-beta-1,6-N-acetyl-D-glucosamine synthase [K11936; EC 2.4.1.-]
* pgaD (GF111_20120): biofilm PGA synthesis protein PgaD [K11937]
* GF111_12135: TDP-N-acetylfucosamine:lipid II N-acetylfucosaminyltransferase [K12582; EC 2.4.1.325]
